One subsystem of SRR9222331.asm1 (Gibbons-Lab/2021_microbiome_course_data), a genome-scale metabolic model of an organism or community that the file does not name: 15 reactions and 21 genes.
The model file names no subsystems; reactions are grouped by the subsystem or pathway that their identifiers have in BiGG, VMH, KEGG or MetaCyc, so a group may be only a fragment of its pathway.

- Acetate + ATP <=> Acetyl phosphate + ADP in the cytosol. Acetate kinase (EC 2.7.2.1, 2.7.2.15), encoded by k79_74_87.
- Acetyl-CoA + Phosphate <=> Acetyl phosphate + CoA in the cytosol. Phosphotransacetylase (EC 2.3.1.8), encoded by k79_129_59 or k79_45_19.
- L-Lactaldehyde + NAD+ <=> H+ + Methylglyoxal + NADH in the cytosol. Alcohol dehydrogenase (L-lactaldehyde) (EC 1.1.1.21, 1.1.1.6, 1.1.1.78), encoded by k79_54_6.
- H2O + Methylglyoxal + NAD+ => 2 H+ + NADH + Pyruvate in the cytosol. PANO, encoded by k79_96_12.
- D-3-Amino-isobutanoate + Pyruvate <=> 2-Methyl-3-oxopropanoate + L-Alanine in the cytosol. D3AIBT, no gene assigned.
- D-Lactate + NAD+ <=> H+ + NADH + Pyruvate in the cytosol. D-lactate dehydrogenase (EC 1.1.1.28), encoded by k79_54_10.
- CoA + Pyruvate => Acetyl-CoA + Formate in the cytosol. Pyruvate formate lyase (EC 2.3.1.54), encoded by k79_129_46 or k79_129_47 or k79_27_43 or (k79_129_46 and k79_129_47).
- Acetaldehyde + CoA + NAD+ <=> Acetyl-CoA + H+ + NADH in the cytosol. Acetaldehyde dehydrogenase (acetylating) (EC 1.2.1.10), encoded by k79_110_32 or k79_43_74 or k79_62_28.
- CoA + Flavodoxin (oxidized) - obsolete + H+ + Pyruvate => Acetyl-CoA + CO2 + Flavodoxin (reduced) - obsolete in the cytosol. Pyruvate flavodoxin oxidoreductase (EC 1.2.7.-, 1.2.7.1), encoded by k79_110_101.
- Acetol cytosol + H+ + NADPH => (S)-Propane-1,2-diol + NADP+ in the cytosol. Aldose reductase (acetol), encoded by k79_43_74 or k79_54_19 or k79_70_162.
- L-Lactate <=> D-Lactate in the cytosol. Lactate racemase (EC 5.1.2.1), encoded by k79_111_55.
- ATP [cytosol] + H2O [cytosol] + Sodium [cytosol] => ADP [cytosol] + H+ [cytosol] + Sodium [extracellular space] + Phosphate [cytosol]. Sodium transport out via ABC system (EC 3.6.3.15, 3.6.3.7), encoded by k79_1_52 or k79_78_18.
- H+ + Oxaloacetate => CO2 + Pyruvate in the cytosol. Oxaloacetate decarboxylase (EC 1.1.1.38, 1.1.1.40, 4.1.1.3), encoded by k79_106_33 or k79_45_19.
- Acetaldehyde + H+ + NADH <=> Ethanol + NAD+ in the cytosol. Alcohol dehydrogenase  reverse rxn  acetaldehyde   ethanol (EC 1.1.1.1, 1.1.1.71), encoded by k79_121_54.
- Ethanol + NAD+ <=> Acetaldehyde + H+ + NADH in the cytosol. Alcohol dehydrogenase (ethanol) (EC 1.1.1.1, 1.1.1.71), encoded by k79_110_32 or k79_121_54 or k79_131_40 or k79_43_74 or k79_62_28.

Genes: k79_110_32, k79_43_74, k79_62_28, k79_74_87, k79_54_6, k79_121_54, k79_131_40, k79_54_19, k79_70_162, k79_54_10, k79_111_55, k79_1_52, k79_78_18, k79_106_33, k79_45_19, k79_96_12, k79_129_46, k79_129_47, k79_27_43, k79_110_101, k79_129_59

Subsystem: Pyruvate metabolism